Ltho_harm (saranicolesousa/S4WC): Tryptophan metabolism
Organism: an organism or community that the file does not name
10 reactions and 13 genes.
The model file names no subsystems; reactions are grouped by the subsystem or pathway that their identifiers have in BiGG, VMH, KEGG or MetaCyc, so a group may be only a fragment of its pathway.

1. L-tryptophan:oxygen 2.3-oxidoreductase (decyclizing) (1.13.11.11|1.13.11.52)
   dioxygen + L-tryptophan zwitterion → N-formyl-L-kynurenine zwitterion  (cytosol)
   Genes: XP_002552460.1

2. N-Formyl-L-kynurenine amidohydrolase (3.5.1.9)
   N-formyl-L-kynurenine zwitterion + water → L-kynurenine + formate + H+  (cytosol)
   Genes: XP_002555207.1

3. L-Kynurenine.NADPH:oxygen oxidoreductase (3-hydroxylating) (1.14.13.9)
   L-kynurenine + H+ + NADPH(4-) + dioxygen → water + 3-hydroxy-L-kynurenine + NADP(3-)  (cytosol)
   Genes: XP_002552476.1

4. 3-Hydroxy-L-kynurenine hydrolase (3.7.1.3)
   water + 3-hydroxy-L-kynurenine → 3-hydroxyanthranilate + L-alanine zwitterion + H+  (cytosol)
   Genes: XP_002554552.1

5. 3-Hydroxyanthranilate:oxygen 3.4-oxidoreductase (decyclizing) (1.13.11.6)
   3-hydroxyanthranilate + dioxygen → aminocarboxymuconate semialdehyde + H+  (cytosol)
   Genes: XP_002551850.1

6. aminocarboxymuconate semialdehyde  conversion
   aminocarboxymuconate semialdehyde → water + quinolinate(2-)  (cytosol)

7. L-Kynurenine hydrolase (3.7.1.3)
   L-kynurenine + water → L-alanine zwitterion + anthranilate + H+  (cytosol)
   Genes: XP_002554552.1

8. L-Tryptophan:2-oxoglutarate aminotransferase (2.6.1.27)
   2-oxoglutarate + L-tryptophan zwitterion → L-glutamate + 3-(indol-3-yl)pyruvate  (cytosol)
   Genes: XP_002553813.1 or XP_002555128.1

9. Indole-3-acetaldehyde:NAD+ oxidoreductase (1.2.1.3)
   indol-3-ylacetaldehyde + water + NAD(1-) → indole-3-acetate + 2 H+ + NADH(2-)  (cytosol)
   Genes: XP_002554007.1 or XP_002552753.1 or XP_002551665.1 or XP_002552921.1

10. Indole-3-acetamide amidohydrolase (3.5.1.4)
   Indole-3-acetamide + water → indole-3-acetate + ammonium  (cytosol)
   Genes: XP_002552237.1 or XP_002552433.1